Metabolic pathways - Rhizobium sp. N731 (part 9 of 9)
KEGG pathway rhx01100
Organism: Rhizobium sp. N731 (Prokaryotes > Bacteria > Alphaproteobacteria > Rhizobium)
Projected from a reference pathway through KEGG orthologs, so not all of it need apply to this organism.

Further reactions:
  D-Glucosamine <=> D-Glucosamine 6-phosphate. ATP + D-Glucosamine <=> ADP + D-Glucosamine 6-phosphate (R01961, EC 2.7.1.8). Catalysed by glucosamine kinase: AMK02_CH02999.
  O-Acetyl-L-homoserine <=> L-Homocysteine. O-Acetyl-L-homoserine + Thiosulfate + Thioredoxin + H+ <=> L-Homocysteine + Sulfite + Thioredoxin disulfide + Acetate (R02026). Catalysed by O-acetylhomoserine (thiol)-lyase: AMK02_CH01615.
  Imidazole-4-acetaldehyde <=> Imidazole-4-acetate. Imidazole-4-acetaldehyde + NAD+ + H2O <=> Imidazole-4-acetate + NADH + H+ (R04065, EC 1.2.1.3). Catalysed by aldehyde dehydrogenase (NAD+): AMK02_PD00293, AMK02_PD00317.
  N-Methylhistamine <=> Methylimidazole acetaldehyde. N-Methylhistamine + H2O + Oxygen <=> Methylimidazole acetaldehyde + Ammonia + Hydrogen peroxide (R04674, EC 1.4.3.4). Catalysed by monoamine oxidase: AMK02_PE00426.
  Mannitol <=> D-Mannitol 1-phosphate. D-Mannitol 1-phosphate + H2O <=> Mannitol + Orthophosphate (R02167, EC 3.1.3.22). Catalysed by mannitol-1-/sugar-/sorbitol-6-phosphatase: AMK02_CH01582, AMK02_CH01834.
  Nicotinamide-beta-riboside <=> Nicotinamide. Nicotinamide-beta-riboside + Orthophosphate <=> Nicotinamide + alpha-D-Ribose 1-phosphate (R02294, EC 2.4.2.1). Catalysed by purine-nucleoside phosphorylase: deoD.
  Nicotinamide-beta-riboside <=> Nicotinamide D-ribonucleotide. Nicotinamide D-ribonucleotide + H2O <=> Nicotinamide-beta-riboside + Orthophosphate (R02323, EC 3.1.3.5). Catalysed by 5'/3'-nucleotidase: surE; 5'-nucleotidase / UDP-sugar diphosphatase: AMK02_CH03668.
  Nicotinamide D-ribonucleotide <=> NAD+. NAD+ + H2O <=> AMP + Nicotinamide D-ribonucleotide (R00103, EC 3.6.1.22, 3.6.1.9). Catalysed by NAD+ diphosphatase: AMK02_CH00133; nucleoside triphosphate diphosphatase: mazG.
  Nicotinamide D-ribonucleotide <=> NAD+. ATP + Nicotinamide D-ribonucleotide <=> Diphosphate + NAD+ (R00137, EC 2.7.7.18). Catalysed by nicotinate-nucleotide adenylyltransferase: nadD.
  Nicotinamide D-ribonucleotide <=> Nicotinate D-ribonucleotide. Nicotinamide D-ribonucleotide + H2O <=> Nicotinate D-ribonucleotide + Ammonia (R02322, EC 3.5.1.42). Catalysed by nicotinamide-nucleotide amidase: AMK02_CH02015.
  L-Rhamnose <=> L-Rhamnulose (R02437, EC 5.3.1.14). Catalysed by L-rhamnose isomerase / sugar isomerase: AMK02_PE00304.
  2,4-Diketo-3-deoxy-L-fuconate <=> (S)-Lactate. 2,4-Diketo-3-deoxy-L-fuconate + H2O <=> (S)-Lactate + Pyruvate (R10691, EC 3.7.1.26). Catalysed by 2,4-didehydro-3-deoxy-L-rhamnonate hydrolase: AMK02_CH00016.
  Deoxycytidine <=> Deoxyuridine. Deoxycytidine + H2O <=> Deoxyuridine + Ammonia (R02485, EC 3.5.4.5). Catalysed by cytidine deaminase: cdd.
  Deoxyuridine <=> dUMP. ATP + Deoxyuridine <=> ADP + dUMP (R02099, EC 2.7.1.21). Catalysed by thymidine kinase: tdk.
  Deoxyuridine <=> dUMP. dUMP + H2O <=> Deoxyuridine + Orthophosphate (R02102, EC 3.1.3.5, 3.1.3.89). Catalysed by 5'/3'-nucleotidase: surE; 5'-nucleotidase: AMK02_CH01449; 5'-nucleotidase / UDP-sugar diphosphatase: AMK02_CH03668.
  Deoxyuridine <=> Uracil. Deoxyuridine + Orthophosphate <=> Uracil + 2-Deoxy-D-ribose 1-phosphate (R02484, EC 2.4.2.4, 2.4.2.1). Catalysed by thymidine phosphorylase: deoA; purine-nucleoside phosphorylase: deoD.
  (R)-Lactaldehyde <=> Methylglyoxal. (R)-Lactaldehyde + NAD+ <=> Methylglyoxal + NADH + H+ (R02527, EC 1.1.1.79). Catalysed by glyoxylate/hydroxypyruvate reductase: ghrA-1, ghrA-2.
  (R)-S-Lactoylglutathione <=> Methylglyoxal. (R)-S-Lactoylglutathione <=> Glutathione + Methylglyoxal (R02530, EC 4.4.1.5). Catalysed by lactoylglutathione lyase: AMK02_CH00498, gloA (AMK02_CH01950).
  beta-D-Fructose 6-phosphate <=> alpha-D-Glucose 6-phosphate. alpha-D-Glucose 6-phosphate <=> beta-D-Fructose 6-phosphate (R02740, EC 5.3.1.9). Catalysed by glucose-6-phosphate isomerase: pgi.
  2-Deoxy-D-ribose 1-phosphate <=> 2-Deoxy-D-ribose 5-phosphate (R02749, EC 5.4.2.7). Catalysed by phosphopentomutase: deoB.
  2-Deoxy-D-ribose 5-phosphate <=> D-Glyceraldehyde 3-phosphate. 2-Deoxy-D-ribose 5-phosphate <=> D-Glyceraldehyde 3-phosphate + Acetaldehyde (R01066, EC 4.1.2.4). Catalysed by deoxyribose-phosphate aldolase: deoC (AMK02_CH00199).
  2-Deoxy-D-ribose 5-phosphate <=> Deoxyribose. 2-Deoxy-D-ribose 5-phosphate + ADP <=> Deoxyribose + ATP (R02750, EC 2.7.1.15). Catalysed by ribokinase: rbsK, AMK02_PB00173.
  3-Oxoacyl-[acyl-carrier protein] <=> (3R)-3-Hydroxyacyl-[acyl-carrier protein]. (3R)-3-Hydroxyacyl-[acyl-carrier protein] + NADP+ <=> 3-Oxoacyl-[acyl-carrier protein] + NADPH + H+ (R02767, EC 1.1.1.100). Catalysed by 3-oxoacyl-[acyl-carrier protein] reductase: AMK02_CH01094, AMK02_CH01350, nodG, AMK02_CH03435, AMK02_CH03986, AMK02_PD00373, AMK02_PE00210.
  (3R)-3-Hydroxyacyl-[acyl-carrier protein] <=> trans-2,3-Dehydroacyl-[acyl-carrier protein]. (3R)-3-Hydroxyacyl-[acyl-carrier protein] <=> trans-2,3-Dehydroacyl-[acyl-carrier protein] + H2O (R10208, EC 4.2.1.59). Catalysed by 3-hydroxyacyl-[acyl-carrier protein] dehydratase / trans-2-decenoyl-[acyl-carrier protein] isomerase: fabA; 3-hydroxyacyl-[acyl-carrier-protein] dehydratase: fabZ-1, fabZ-2, AMK02_CH02551.
  UDP-N-acetylmuramoyl-L-alanine <=> UDP-N-acetylmuramoyl-L-alanyl-D-glutamate. ATP + UDP-N-acetylmuramoyl-L-alanine + D-Glutamate <=> ADP + Orthophosphate + UDP-N-acetylmuramoyl-L-alanyl-D-glutamate (R02783, EC 6.3.2.9). Catalysed by UDP-N-acetylmuramoylalanine--D-glutamate ligase: murD (AMK02_CH02946).
  UDP-N-acetylmuramoyl-L-alanyl-gamma-D-glutamyl-L-lysine <=> UDPMurNAc(oyl-L-Ala-D-gamma-Glu-L-Lys-D-Ala-D-Ala). ATP + UDP-N-acetylmuramoyl-L-alanyl-gamma-D-glutamyl-L-lysine + D-Alanyl-D-alanine <=> ADP + Orthophosphate + UDPMurNAc(oyl-L-Ala-D-gamma-Glu-L-Lys-D-Ala-D-Ala) (R04573, EC 6.3.2.10). Catalysed by UDP-N-acetylmuramoyl-tripeptide--D-alanyl-D-alanine ligase: murF.
  UDPMurNAc(oyl-L-Ala-D-gamma-Glu-L-Lys-D-Ala-D-Ala) <=> MurAc(oyl-L-Ala-D-gamma-Glu-L-Lys-D-Ala-D-Ala)-diphospho-undecaprenol. UDPMurNAc(oyl-L-Ala-D-gamma-Glu-L-Lys-D-Ala-D-Ala) + di-trans,poly-cis-Undecaprenyl phosphate <=> UMP + MurAc(oyl-L-Ala-D-gamma-Glu-L-Lys-D-Ala-D-Ala)-diphospho-undecaprenol (R05629, EC 2.7.8.13). Catalysed by phospho-N-acetylmuramoyl-pentapeptide-transferase: mraY.
  MurAc(oyl-L-Ala-D-gamma-Glu-L-Lys-D-Ala-D-Ala)-diphospho-undecaprenol <=> Undecaprenyl-diphospho-N-acetylmuramoyl-(N-acetylglucosamine)-L-alanyl-gamma-D-glutamyl-L-lysyl-D-alanyl-D-alanine. MurAc(oyl-L-Ala-D-gamma-Glu-L-Lys-D-Ala-D-Ala)-diphospho-undecaprenol + UDP-N-acetyl-alpha-D-glucosamine <=> Undecaprenyl-diphospho-N-acetylmuramoyl-(N-acetylglucosamine)-L-alanyl-gamma-D-glutamyl-L-lysyl-D-alanyl-D-alanine + UDP (R05662, EC 2.4.1.227). Catalysed by UDP-N-acetylglucosamine--N-acetylmuramyl-(pentapeptide) pyrophosphoryl-undecaprenol N-acetylglucosamine transferase: murG.
  XTP <=> Xanthosine 5'-phosphate. XTP + H2O <=> Xanthosine 5'-phosphate + Diphosphate (R02720, EC 3.6.1.66). Catalysed by XTP/dITP diphosphohydrolase: AMK02_CH00375.
  5-Hydroxyindoleacetaldehyde <=> Serotonin. Serotonin + H2O + Oxygen <=> 5-Hydroxyindoleacetaldehyde + Ammonia + Hydrogen peroxide (R02908, EC 1.4.3.4). Catalysed by monoamine oxidase: AMK02_PE00426.
  Pantetheine <=> Pantetheine 4'-phosphate. ATP + Pantetheine <=> ADP + Pantetheine 4'-phosphate (R02971, EC 2.7.1.33). Catalysed by type I pantothenate kinase: coaA.
  UDP-N-acetylmuramoyl-L-alanine <=> UDP-N-acetylmuramate. ATP + UDP-N-acetylmuramate + L-Alanine <=> ADP + Orthophosphate + UDP-N-acetylmuramoyl-L-alanine (R03193, EC 6.3.2.8). Catalysed by UDP-N-acetylmuramate--alanine ligase: murC (AMK02_CH02943).
  4-Trimethylammoniobutanal <=> 4-Trimethylammoniobutanoate. 4-Trimethylammoniobutanal + NAD+ + H2O <=> 4-Trimethylammoniobutanoate + NADH + H+ (R03283, EC 1.2.1.3). Catalysed by aldehyde dehydrogenase (NAD+): AMK02_PD00293, AMK02_PD00317.
  2-Carboxy-2,5-dihydro-5-oxofuran-2-acetate <=> 3-Carboxy-cis,cis-muconate (R03307, EC 5.5.1.2). Catalysed by 3-carboxy-cis,cis-muconate cycloisomerase: pcaB (AMK02_PE00067).
  3-Carboxy-cis,cis-muconate <=> 3,4-Dihydroxybenzoate. 3,4-Dihydroxybenzoate + Oxygen <=> 3-Carboxy-cis,cis-muconate (R01631, EC 1.13.11.3). Catalysed by protocatechuate 3,4-dioxygenase, alpha subunit: pcaG (AMK02_PE00068); protocatechuate 3,4-dioxygenase, beta subunit: pcaH (AMK02_PE00069).
  2-Carboxy-2,5-dihydro-5-oxofuran-2-acetate <=> 2-Oxo-2,3-dihydrofuran-5-acetate. 2-Carboxy-2,5-dihydro-5-oxofuran-2-acetate <=> 2-Oxo-2,3-dihydrofuran-5-acetate + CO2 (R03470, EC 4.1.1.44). Catalysed by 4-carboxymuconolactone decarboxylase: AMK02_PC00112, pcaC-1 (AMK02_PC00142), pcaC-2 (AMK02_PE00070).
  2',3'-Cyclic AMP <=> 3'-AMP. 2',3'-Cyclic AMP + H2O <=> 3'-AMP (R03537, EC 3.1.4.16). Catalysed by 2',3'-cyclic-nucleotide 2'-phosphodiesterase / 3'-nucleotidase: cpdB (AMK02_CH01821); 2',3'-cyclic-nucleotide 2'-phosphodiesterase: AMK02_CH03578.
  3'-AMP <=> Adenosine. 3'-AMP + H2O <=> Adenosine + Orthophosphate (R01562, EC 3.1.3.6). Catalysed by 2',3'-cyclic-nucleotide 2'-phosphodiesterase / 3'-nucleotidase: cpdB; 5'/3'-nucleotidase: surE.
  2',3'-Cyclic UMP <=> 3'-UMP. 2',3'-Cyclic UMP + H2O <=> 3'-UMP (R03538, EC 3.1.4.16). Catalysed by 2',3'-cyclic-nucleotide 2'-phosphodiesterase / 3'-nucleotidase: cpdB; 2',3'-cyclic-nucleotide 2'-phosphodiesterase: AMK02_CH03578.
  3'-UMP <=> Uridine. 3'-UMP + H2O <=> Uridine + Orthophosphate (R01877, EC 3.1.3.6). Catalysed by 2',3'-cyclic-nucleotide 2'-phosphodiesterase / 3'-nucleotidase: cpdB; 5'/3'-nucleotidase: surE.
  Carbamate <=> Carbamoyl phosphate. ATP + Carbamate <=> ADP + Carbamoyl phosphate (R01395, EC 6.3.5.5). Catalysed by carbamoyl-phosphate synthase large subunit: carB; carbamoyl-phosphate synthase small subunit: carA.
  L-Selenocysteine <=> L-Alanine + Hydrogen selenide. L-Selenocysteine + Reduced acceptor <=> Hydrogen selenide + L-Alanine + Acceptor (R03599, EC 4.4.1.16). Catalysed by cysteine desulfurase / selenocysteine lyase: csd (AMK02_CH02318).
  5,6-Dihydroxyindole <=> Indole-5,6-quinone. 2 5,6-Dihydroxyindole + Oxygen <=> 2 Indole-5,6-quinone + 2 H2O (R04884, EC 1.14.18.1). Catalysed by tyrosinase: AMK02_PC00028, melA.
  2-Dehydro-3-deoxy-L-fuconate <=> L-Fuconate. L-Fuconate <=> 2-Dehydro-3-deoxy-L-fuconate + H2O (R03688, EC 4.2.1.68). Catalysed by L-fuconate dehydratase: AMK02_PE00445.
  Aminoacetone <=> Methylglyoxal. Aminoacetone + H2O + Oxygen <=> Methylglyoxal + Ammonia + Hydrogen peroxide (R02529, EC 1.4.3.4). Catalysed by monoamine oxidase: AMK02_PE00426.
  Phylloquinone <=> Phylloquinol. Phylloquinone + NADH + H+ <=> Phylloquinol + NAD+ (R03816, EC 1.6.5.2). Catalysed by NAD(P)H dehydrogenase (quinone): AMK02_CH01905; NAD(P)H dehydrogenase (quinone): AMK02_CH01073, AMK02_CH02859.
  Glutaminyl-tRNA <=> L-Glutamyl-tRNA(Gln). Glutaminyl-tRNA + L-Glutamate + Orthophosphate + ADP <=> L-Glutamyl-tRNA(Gln) + L-Glutamine + ATP + H2O (R03905, EC 6.3.5.7). Catalysed by aspartyl-tRNA(Asn)/glutamyl-tRNA(Gln) amidotransferase subunit A: AMK02_CH00222, gatA (AMK02_CH01917), AMK02_PE00338; aspartyl-tRNA(Asn)/glutamyl-tRNA(Gln) amidotransferase subunit B: gatB (AMK02_CH01927); aspartyl-tRNA(Asn)/glutamyl-tRNA(Gln) amidotransferase subunit C: gatC (AMK02_CH01916).
  2',3'-Cyclic CMP <=> 3'-CMP. 2',3'-Cyclic CMP + H2O <=> 3'-CMP (R03929, EC 3.1.4.16). Catalysed by 2',3'-cyclic-nucleotide 2'-phosphodiesterase / 3'-nucleotidase: cpdB; 2',3'-cyclic-nucleotide 2'-phosphodiesterase: AMK02_CH03578.
  3'-CMP <=> Cytidine. 3'-CMP + H2O <=> Cytidine + Orthophosphate (R02370, EC 3.1.3.6). Catalysed by 2',3'-cyclic-nucleotide 2'-phosphodiesterase / 3'-nucleotidase: cpdB; 5'/3'-nucleotidase: surE.
  3-Hydroxyisovaleryl-CoA <=> 3-Methylcrotonyl-CoA. 3-Hydroxyisovaleryl-CoA <=> 3-Methylcrotonyl-CoA + H2O (R04137, EC 4.2.1.17). Catalysed by enoyl-CoA hydratase: fadB; 3-hydroxyacyl-CoA dehydrogenase / enoyl-CoA hydratase / 3-hydroxybutyryl-CoA epimerase: fadJ.
  Globoside <=> alpha-D-Galactosyl-(1->4)-beta-D-galactosyl-(1->4)-beta-D-glucosyl-(1<->1)-ceramide. alpha-D-Galactosyl-(1->4)-beta-D-galactosyl-(1->4)-beta-D-glucosyl-(1<->1)-ceramide + N-Acetyl-D-galactosamine <=> Globoside + H2O (R04184, EC 3.2.1.52). Catalysed by hexosaminidase: AMK02_CH03808, AMK02_PE00414.
  alpha-D-Galactosyl-(1->4)-beta-D-galactosyl-(1->4)-beta-D-glucosyl-(1<->1)-ceramide <=> Lactosylceramide. alpha-D-Galactosyl-(1->4)-beta-D-galactosyl-(1->4)-beta-D-glucosyl-(1<->1)-ceramide + H2O <=> D-Galactose + Lactosylceramide (R03618, EC 3.2.1.22). Catalysed by alpha-galactosidase: agaL-1, agaL-2.
  (2S,3S)-3-Hydroxy-2-methylbutanoyl-CoA <=> 2-Methylacetoacetyl-CoA. (2S,3S)-3-Hydroxy-2-methylbutanoyl-CoA + NAD+ <=> 2-Methylacetoacetyl-CoA + NADH + H+ (R04203, EC 1.1.1.35). Catalysed by 3-hydroxyacyl-CoA dehydrogenase / enoyl-CoA hydratase / 3-hydroxybutyryl-CoA epimerase: fadJ.
  (2S,3S)-3-Hydroxy-2-methylbutanoyl-CoA <=> 2-Methylbut-2-enoyl-CoA. (2S,3S)-3-Hydroxy-2-methylbutanoyl-CoA <=> 2-Methylbut-2-enoyl-CoA + H2O (R04204, EC 4.2.1.17). Catalysed by enoyl-CoA hydratase: fadB; 3-hydroxyacyl-CoA dehydrogenase / enoyl-CoA hydratase / 3-hydroxybutyryl-CoA epimerase: fadJ.
  2-Methylbut-2-enoyl-CoA <=> (S)-2-Methylbutanoyl-CoA. (S)-2-Methylbutanoyl-CoA + Acceptor <=> 2-Methylbut-2-enoyl-CoA + Reduced acceptor (R03172, EC 1.3.8.1, 1.3.8.7). Catalysed by butyryl-CoA dehydrogenase: AMK02_PB00086; acyl-CoA dehydrogenase: AMK02_CH04170, AMK02_PB00198.
  4-Hydroxyphenylethanol <=> 4-Hydroxyphenylacetaldehyde. 4-Hydroxyphenylethanol + NAD+ <=> 4-Hydroxyphenylacetaldehyde + NADH + H+ (R04304, EC 1.1.1.90). Catalysed by aryl-alcohol dehydrogenase: AMK02_PC00150, AMK02_PC00157.
  O-1-Alk-1-enyl-2-acyl-sn-glycero-3-phosphoethanolamine <=> 2-Acyl-1-(1-alkenyl)-sn-glycero-3-phosphate. O-1-Alk-1-enyl-2-acyl-sn-glycero-3-phosphoethanolamine + H2O <=> 2-Acyl-1-(1-alkenyl)-sn-glycero-3-phosphate + Ethanolamine (R07385, EC 3.1.4.4). Catalysed by phospholipase D1/2: AMK02_PD00195.
  N-Acetyl-D-galactosaminyl-(N-acetylneuraminyl)-D-galactosyl-D-glucosylceramide <=> GM3. N-Acetyl-D-galactosaminyl-(N-acetylneuraminyl)-D-galactosyl-D-glucosylceramide + H2O <=> GM3 + N-Acetyl-D-galactosamine (R04586, EC 3.2.1.52). Catalysed by hexosaminidase: AMK02_CH03808, AMK02_PE00414.
  Phenylpropanoate <=> cis-3-(Carboxy-ethyl)-3,5-cyclo-hexadiene-1,2-diol. Phenylpropanoate + Oxygen + NADH + H+ <=> cis-3-(Carboxy-ethyl)-3,5-cyclo-hexadiene-1,2-diol + NAD+ (R06782, EC 1.14.12.19). Catalysed by 3-phenylpropionate/trans-cinnamate dioxygenase ferredoxin reductase component: AMK02_CH01392, AMK02_CH02732, AMK02_PE00460; 3-phenylpropionate/trans-cinnamate dioxygenase ferredoxin component: AMK02_CH02730, AMK02_PE00461.
  5-Hydroxyindoleacetaldehyde <=> 5-Hydroxyindoleacetate. 5-Hydroxyindoleacetaldehyde + NAD+ + H2O <=> 5-Hydroxyindoleacetate + H+ + NADH (R04903, EC 1.2.1.3). Catalysed by aldehyde dehydrogenase (NAD+): AMK02_PD00293, AMK02_PD00317.
  5-Hydroxykynurenamine <=> 4,6-Dihydroxyquinoline. 5-Hydroxykynurenamine + H2O + Oxygen <=> 4,6-Dihydroxyquinoline + Ammonia + Hydrogen peroxide + H2O (R04908, EC 1.4.3.4). Catalysed by monoamine oxidase: AMK02_PE00426.
  L-Selenocystathionine <=> Selenohomocysteine. L-Selenocystathionine + H2O <=> Selenohomocysteine + Ammonia + Pyruvate (R04941, EC 4.4.1.13). Catalysed by cysteine-S-conjugate beta-lyase: metC; cysteine-S-conjugate beta-lyase: AMK02_CH02027.
  Selenohomocysteine <=> L-Selenomethionine. Selenohomocysteine + 5-Methyltetrahydropteroyltri-L-glutamate <=> L-Selenomethionine + Tetrahydropteroyltri-L-glutamate (R09365, EC 2.1.1.13). Catalysed by 5-methyltetrahydrofolate--homocysteine methyltransferase: metH.
  L-Selenomethionine <=> Methaneselenol. L-Selenomethionine + H2O <=> Methaneselenol + Ammonia + 2-Oxobutanoate (R04770, EC 4.4.1.11). Catalysed by methionine-gamma-lyase: mdeA.
  L-Selenomethionine <=> Selenomethionyl-tRNA(Met). ATP + L-Selenomethionine + tRNA(Met) <=> AMP + Diphosphate + Selenomethionyl-tRNA(Met) (R04773, EC 6.1.1.10). Catalysed by methionyl-tRNA synthetase: metG-1 (AMK02_CH00969), metG-2 (AMK02_CH02224).
  GA2 <=> Lactosylceramide. GA2 + H2O <=> Lactosylceramide + N-Acetyl-D-galactosamine (R03492, EC 3.2.1.52). Catalysed by hexosaminidase: AMK02_CH03808, AMK02_PE00414.
  2',3'-Cyclic GMP <=> Guanosine 3'-phosphate. 2',3'-Cyclic GMP + H2O <=> Guanosine 3'-phosphate (R05135, EC 3.1.4.16). Catalysed by 2',3'-cyclic-nucleotide 2'-phosphodiesterase / 3'-nucleotidase: cpdB; 2',3'-cyclic-nucleotide 2'-phosphodiesterase: AMK02_CH03578.
  Guanosine 3'-phosphate <=> Guanosine. Guanosine 3'-phosphate + H2O <=> Guanosine + Orthophosphate (R02148, EC 3.1.3.6). Catalysed by 2',3'-cyclic-nucleotide 2'-phosphodiesterase / 3'-nucleotidase: cpdB; 5'/3'-nucleotidase: surE.
  trans-3-Chloroacrylic acid <=> trans-3-Chloroallyl aldehyde. trans-3-Chloroallyl aldehyde + H2O <=> trans-3-Chloroacrylic acid + 2 H+ (R05237, EC 1.2.1.3). Catalysed by aldehyde dehydrogenase (NAD+): AMK02_PD00293, AMK02_PD00317.
  trans-3-Chloroallyl aldehyde <=> trans-3-Chloro-2-propene-1-ol. trans-3-Chloro-2-propene-1-ol + NAD+ <=> trans-3-Chloroallyl aldehyde + NADH + H+ (R05233, EC 1.1.1.1). Catalysed by S-(hydroxymethyl)glutathione dehydrogenase / alcohol dehydrogenase: adhI-2, adhI-1; alcohol dehydrogenase, propanol-preferring: adhA-1, AMK02_CH01233, AMK02_PC00037.
  cis-3-Chloroacrylic acid <=> cis-3-Chloroallyl aldehyde. cis-3-Chloroallyl aldehyde + H2O <=> cis-3-Chloroacrylic acid + 2 H+ (R05238, EC 1.2.1.3). Catalysed by aldehyde dehydrogenase (NAD+): AMK02_PD00293, AMK02_PD00317.
  cis-3-Chloroallyl aldehyde <=> cis-3-Chloro-2-propene-1-ol. cis-3-Chloro-2-propene-1-ol + NAD+ <=> cis-3-Chloroallyl aldehyde + NADH + H+ (R05234, EC 1.1.1.1). Catalysed by S-(hydroxymethyl)glutathione dehydrogenase / alcohol dehydrogenase: adhI-2, adhI-1; alcohol dehydrogenase, propanol-preferring: adhA-1, AMK02_CH01233, AMK02_PC00037.
  Chloroacetic acid <=> Chloroacetaldehyde. Chloroacetaldehyde + NAD+ + H2O <=> Chloroacetic acid + NADH + H+ (R05286, EC 1.2.1.3). Catalysed by aldehyde dehydrogenase (NAD+): AMK02_PD00293, AMK02_PD00317.
  Chloroacetic acid <=> Glycolate. Chloroacetic acid + H2O <=> Glycolate + Hydrochloric acid (R05287, EC 3.8.1.2). Catalysed by 2-haloacid dehalogenase: AMK02_PD00297.
  4-Chlorocatechol <=> 5-Chloro-2-hydroxymuconic semialdehyde. 4-Chlorocatechol + Oxygen <=> 5-Chloro-2-hydroxymuconic semialdehyde (R05406, EC 1.13.11.2). Catalysed by catechol 2,3-dioxygenase: AMK02_CH01275.
  Cobalt-precorrin 3 <=> Cobalt-precorrin 4. Cobalt-precorrin 3 + S-Adenosyl-L-methionine <=> Cobalt-precorrin 4 + S-Adenosyl-L-homocysteine (R05809, EC 2.1.1.131). Catalysed by precorrin-3B C17-methyltransferase / cobalt-factor III methyltransferase: cobJ.
  L-Allothreonine <=> Glycine. L-Allothreonine <=> Glycine + Acetaldehyde (R06171, EC 4.1.2.48). Catalysed by threonine aldolase: ltaE.
  (R,R)-Tartaric acid <=> 2-Hydroxy-3-oxosuccinate. (R,R)-Tartaric acid + NAD+ <=> 2-Hydroxy-3-oxosuccinate + NADH + H+ (R06180, EC 1.1.1.93). Catalysed by tartrate dehydrogenase/decarboxylase / D-malate dehydrogenase: ttuC.
  4-Fluorocatechol <=> 3-Fluoro-cis,cis-muconate. 4-Fluorocatechol + Oxygen <=> 3-Fluoro-cis,cis-muconate (R08115, EC 1.13.11.1). Catalysed by catechol 1,2-dioxygenase: AMK02_CH02369.
  FADH2 <=> FAD. FADH2 + NAD+ <=> FAD + NADH + H+ (R09748, EC 1.5.1.36). Catalysed by flavin-dependent trigonelline monooxygenase, reductase component: AMK02_PB00026.
  1D-chiro-Inositol <=> 1-Keto-D-chiro-inositol. 1D-chiro-Inositol + NAD+ <=> 1-Keto-D-chiro-inositol + NADH + H+ (R09951, EC 1.1.1.369). Catalysed by myo-inositol 2-dehydrogenase / D-chiro-inositol 1-dehydrogenase: idhA, iolG.
  1-Keto-D-chiro-inositol <=> 2,4,6/3,5-Pentahydroxycyclohexanone (R09952, EC 5.3.99.11). Catalysed by 2-keto-myo-inositol isomerase: AMK02_PE00464.
  Linamarin <=> Acetone cyanohydrin. Linamarin + H2O <=> Acetone cyanohydrin + beta-D-Glucose (R10040, EC 3.2.1.21). Catalysed by beta-glucosidase: bglS-1, bglS-2; beta-glucosidase: AMK02_CH03759.
  2-Dehydro-3-deoxy-L-fuconate <=> 2,4-Diketo-3-deoxy-L-fuconate. 2-Dehydro-3-deoxy-L-fuconate + NAD+ <=> 2,4-Diketo-3-deoxy-L-fuconate + NADH + H+ (R10690, EC 1.1.1.434). Catalysed by 2-dehydro-3-deoxy-L-fuconate 4-dehydrogenase: AMK02_PE00446.
  2-Aminoethylphosphonate <=> (2-Amino-1-hydroxyethyl)phosphonate. 2-Aminoethylphosphonate + 2-Oxoglutarate + Oxygen <=> (2-Amino-1-hydroxyethyl)phosphonate + Succinate + CO2 (R10724, EC 1.14.11.46). Catalysed by 2-aminoethylphosphonate dioxygenase: AMK02_PC00355.
  (S)-2-Aminobutanoate <=> 2-Oxobutanoate. (S)-2-Aminobutanoate + 2-Oxoglutarate <=> 2-Oxobutanoate + L-Glutamate (R10991, EC 2.6.1.42). Catalysed by branched-chain amino acid aminotransferase: AMK02_CH01234, ilvE.
  (S)-2-Aminobutanoate <=> gamma-L-Glutamyl-L-2-aminobutyrate. ATP + L-Glutamate + (S)-2-Aminobutanoate <=> ADP + Orthophosphate + gamma-L-Glutamyl-L-2-aminobutyrate (R10993, EC 6.3.2.2). Catalysed by glutamate---cysteine ligase: gsh.
  gamma-L-Glutamyl-L-2-aminobutyrate <=> Ophthalmate. ATP + gamma-L-Glutamyl-L-2-aminobutyrate + Glycine <=> ADP + Orthophosphate + Ophthalmate (R10994, EC 6.3.2.3). Catalysed by glutathione synthase: gshB.
  Isomaltose <=> D-Glucose. Isomaltose + H2O <=> alpha-D-Glucose + D-Glucose (R01718, EC 3.2.1.10). Catalysed by oligo-1,6-glucosidase: malL.
  H. pylori KDO2-lipid IVA <=> Stearoyl-KDO2-lipid IVA. Octadecanoyl-[acyl-carrier protein] + H. pylori KDO2-lipid IVA <=> Stearoyl-KDO2-lipid IVA + Acyl-carrier protein (R12193, EC 2.3.1.-). Catalysed by Kdo2-lipid IVA lauroyltransferase/acyltransferase: AMK02_CH02547.
  Acyl-[acyl-carrier protein] <=> Acyl phosphate. Acyl-[acyl-carrier protein] + Orthophosphate <=> Acyl phosphate + Acyl-carrier protein (R12240, EC 2.3.1.274). Catalysed by phosphate acyltransferase: plsX (AMK02_CH01570).
  Daidzin <=> Daidzein. Daidzin + H2O <=> Daidzein + beta-D-Glucose (R13051, EC 3.2.1.21). Catalysed by beta-glucosidase: bglS-1, bglS-2; beta-glucosidase: AMK02_CH03759.
  Acyl-[acyl-carrier protein] + Malonyl-[acyl-carrier protein] <=> 3-Oxoacyl-[acyl-carrier protein] + CO2 + Acyl-carrier protein (R02768, EC 2.3.1.179, 2.3.1.41). Catalysed by 3-oxoacyl-[acyl-carrier-protein] synthase I: fabB; 3-oxoacyl-[acyl-carrier-protein] synthase II: fabF-1, fabF-2, fabF-3, AMK02_CH02550.

Other genes on the map:
  fixN-1 (AMK02_PB00146): cbb3-type cytochrome-c oxidase subunit FixN 1 [K00404; EC 7.1.1.9]
  fixN-2 (AMK02_PC00335): cbb3-type cytochrome-c oxidase subunit FixN 2 [K00404; EC 7.1.1.9]
  fixO-1 (AMK02_PB00145): cbb3-type cytochrome-c oxidase subunit FixO 1 [K00405]
  fixO-2 (AMK02_PC00334): cbb3-type cytochrome-c oxidase subunit FixO 2 [K00405]
  AMK02_PA00072: cytochrome-c domain-containing protein [K00406]
  fixP-1 (AMK02_PB00143): cbb3-type cytochrome-c oxidase subunit FixP 1 [K00406]
  fixP-2 (AMK02_PC00332): cbb3-type cytochrome-c oxidase subunit FixP 2 [K00406]
  fixQ-1 (AMK02_PB00144): cbb3-type cytochrome-c oxidase subunit FixQ 1 [K00407]
  fixQ-2 (AMK02_PC00333): cbb3-type cytochrome-c oxidase subunit FixQ 2 [K00407]
  petA (AMK02_CH03127): ubiquinol--cytochrome-c reductase iron-sulfur subunit [K00411; EC 7.1.1.8]
  petB (AMK02_CH03126): cytochrome b [K00412]
  petC (AMK02_CH03125): cytochrome c1 [K00413]
  AMK02_PA00131: Cyd operon protein YbgT-like protein [K00424; EC 7.1.1.7]
  atpB (AMK02_CH00902): ATP synthase subunit A [K02108]
  atpF1 (AMK02_CH00904): ATP synthase subunit b/b' [K02109]
  atpF (AMK02_CH00905): ATP synthase subunit B [K02109]
  atpE (AMK02_CH00903): ATP synthase subunit C [K02110]
  atpA (AMK02_CH03998): ATP synthase subunit alpha [K02111; EC 7.1.2.2, 7.2.2.1]
  atpD (AMK02_CH03996): ATP synthase subunit beta [K02112; EC 7.1.2.2, 7.2.2.1]
  atpH (AMK02_CH03999): ATP synthase subunit delta [K02113]
  atpC (AMK02_CH03994): ATP synthase subunit epsilon [K02114]
  atpG (AMK02_CH03997): ATP synthase subunit gamma [K02115]
  ctaG (AMK02_CH00998): cytochrome-c oxidase assembly protein CtaG [K02258]
  ctaD (AMK02_CH00995): cytochrome-c oxidase subunit 1 [K02274; EC 7.1.1.9]
  coxN (AMK02_CH02705): cytochrome-c oxidase subunit 1 [K02274; EC 7.1.1.9]
  AMK02_PA00070: cytochrome-c oxidase subunit 1 protein [K02274, K15408; EC 7.1.1.9, 7.1.1.9]
  ctaC (AMK02_CH00994): cytochrome-c oxidase subunit 2 [K02275; EC 7.1.1.9]
  coxM (AMK02_CH02706): cytochrome-c oxidase subunit 2 [K02275; EC 7.1.1.9]
  AMK02_PA00071: cytochrome-c oxidase subunit 2 protein [K02275; EC 7.1.1.9]
  ctaE (AMK02_CH00999): cytochrome-c oxidase subunit 3 [K02276; EC 7.1.1.9]
  AMK02_CH02703: cytochrome-c oxidase subunit 3 protein [K02276; EC 7.1.1.9]
  AMK02_CH02704: cytochrome-c oxidase subunit 3 protein [K02276; EC 7.1.1.9]
  AMK02_CH02702: cytochrome-c oxidase subunit 4 protein [K02277; EC 7.1.1.9]
  cyoC (AMK02_PE00031): cytochrome o ubiquinol oxidase subunit 3 [K02299]
  cyoD (AMK02_PE00030): cytochrome o ubiquinol oxidase subunit 4 [K02300]
  fucU-1 (AMK02_CH00481): L-fucose mutarotase 1 [K02431; EC 5.1.3.29]
  fucU-2 (AMK02_CH00509): L-fucose mutarotase 2 [K02431; EC 5.1.3.29]
  fucU-3 (AMK02_PB00174): L-fucose mutarotase 3 [K02431; EC 5.1.3.29]
  AMK02_CH02950: cell division FtsI/penicillin-binding protein [K03587; EC 3.4.16.4]
  mtgA (AMK02_CH04138): monofunctional biosynthetic peptidoglycan transglycosylase [K03814; EC 2.4.99.28]
  AMK02_CH02851: FAD dependent pyridine nucleotide-disulfide oxidoreductase protein [K03885; EC 1.6.5.9]
  AMK02_PC00159: FAD dependent pyridine nucleotide-disulfide oxidoreductase protein [K03885; EC 1.6.5.9]
  AMK02_CH00151: penicillin binding protein 1A [K05366; EC 2.4.99.28, 3.4.16.4]
  AMK02_CH01165: penicillin binding protein 1A [K05366; EC 2.4.99.28, 3.4.16.4]
  AMK02_CH01308: penicillin binding protein 1A [K05366; EC 2.4.99.28, 3.4.16.4]
  mrcA (AMK02_CH01686): penicillin-binding protein 1A [K05366; EC 2.4.99.28, 3.4.16.4]
  AMK02_PE00010: penicillin-binding protein 1C [K05367; EC 2.4.99.28]
  AMK02_CH00986: serine-type D-Ala-D-Ala carboxypeptidase protein [K07258; EC 3.4.16.4]
  AMK02_CH02228: serine-type D-Ala-D-Ala carboxypeptidase protein [K07258; EC 3.4.16.4]
  AMK02_CH02280: serine-type D-Ala-D-Ala carboxypeptidase protein [K07258; EC 3.4.16.4]
  AMK02_CH02416: serine-type D-Ala-D-Ala carboxypeptidase protein [K07258; EC 3.4.16.4]
  cycM (AMK02_CH00139): cytochrome-c CycM [K08738]
  AMK02_CH02707: cytochrome-c class 1 protein [K08738]
  AMK02_CH03004: N-acylglucosamine 2-epimerase protein [K18479; EC 5.3.1.31]

Modules complete in this genome:
  Valine/isoleucine biosynthesis, pyruvate => valine / 2-oxobutanoate => isoleucine (M00019)
  Serine biosynthesis, glycerate-3P => serine (M00020)
  Cysteine biosynthesis, serine => cysteine (M00021)
  Shikimate pathway, phosphoenolpyruvate + erythrose-4P => chorismate (M00022)
  Tryptophan biosynthesis, chorismate => tryptophan (M00023)
  Phenylalanine biosynthesis, chorismate => phenylpyruvate => phenylalanine (M00024)
  Tetrahydrofolate biosynthesis, GTP => THF (M00126)
  C10-C20 isoprenoid biosynthesis, bacteria (M00364)
  Histidine biosynthesis, PRPP => histidine (M00026)
  Ornithine biosynthesis, glutamate => ornithine (M00028)
  Pyrimidine degradation, uracil => beta-alanine, thymine => 3-aminoisobutanoate (M00046)
  De novo purine biosynthesis, PRPP + glutamine => IMP (M00048)
  Adenine ribonucleotide biosynthesis, IMP => ADP,ATP (M00049)
  Guanine ribonucleotide biosynthesis, IMP => GDP,GTP (M00050)
  Pyrimidine ribonucleotide biosynthesis, UMP => UDP/UTP,CDP/CTP (M00052)
  Cytochrome c oxidase, cbb3-type (M00156)
  Polyamine biosynthesis, arginine => ornithine => putrescine (M00134)
  Deoxyribonucleotide biosynthesis, ADP/GDP/CDP/UDP => dATP/dGTP/dCTP/dUTP (M00053)
  Tyrosine biosynthesis, chorismate => arogenate => tyrosine (M00040)
  beta-Oxidation, acyl-CoA synthesis (M00086)
  Glucuronate degradation, glucuronate => pyruvate + glyceraldehyde-3P (M00061)
  C1-unit interconversion, prokaryotes (M00140)
  Cytochrome bd ubiquinol oxidase (M00153)
  Tyrosine degradation, tyrosine => homogentisate (M00044)
  Histidine degradation, histidine => N-formiminoglutamate => glutamate (M00045)
  NADH:quinone oxidoreductase, prokaryotes (M00144)
  Succinate dehydrogenase, prokaryotes (M00149)
  Citrate cycle, first carbon oxidation, oxaloacetate => 2-oxoglutarate (M00010)
  Citrate cycle, second carbon oxidation, 2-oxoglutarate => oxaloacetate (M00011)
  Glyoxylate cycle (M00012)
  Glycolysis, core module involving three-carbon compounds (M00002)
  Pentose phosphate pathway (Pentose phosphate cycle) (M00004)
  PRPP biosynthesis, ribose-5P => PRPP (M00005)
  Pentose phosphate pathway, oxidative phase, glucose-6P => ribulose-5P (M00006)
  NAD biosynthesis, aspartate => quinolinate => NAD (M00115)
  Glutathione biosynthesis, glutamate => glutathione (M00118)
  Pentose phosphate pathway, non-oxidative phase, fructose-6P => ribose-5P (M00007)
  Entner-Doudoroff pathway, glucose-6P => glyceraldehyde-3P + pyruvate (M00008)
  Citrate cycle (TCA cycle, Krebs cycle) (M00009)
  Proline biosynthesis, glutamate => proline (M00015)
  Lysine biosynthesis, succinyl-DAP pathway, aspartate => lysine (M00016)
  Threonine biosynthesis, aspartate => homoserine => threonine (M00018)
  Coenzyme A biosynthesis, pantothenate => CoA (M00120)
  C5 isoprenoid biosynthesis, non-mevalonate pathway (M00096)
  Propanoyl-CoA metabolism, propanoyl-CoA => succinyl-CoA (M00741)
  Cytochrome bc1 complex respiratory unit (M00151)
  Cytochrome c oxidase, prokaryotes (M00155)
  UDP-Glc biosynthesis, Glc => UDP-Glc (M00549)
  Galactonate degradation, De Ley-Doudoroff pathway, galactonate => glycerate-3P (M00552)
  Betaine biosynthesis, choline => betaine (M00555)
  Glycine cleavage system (M00621)
  Cytochrome o ubiquinol oxidase (M00417)
  Assimilatory nitrate reduction, nitrate => ammonia (M00531)
  Trehalose biosynthesis, D-glucose-1P => trehalose (M00565)
  Isoleucine biosynthesis, threonine => 2-oxobutanoate => isoleucine (M00570)
  F-type ATPase, prokaryotes and chloroplasts (M00157)
  Leucine biosynthesis, 2-oxoisovalerate => 2-oxoisocaproate (M00432)
  Fatty acid biosynthesis, initiation (M00082)
  Fatty acid biosynthesis, elongation (M00083)
  Pyruvate oxidation, pyruvate => acetyl-CoA (M00307)
  Phosphatidylcholine (PC) biosynthesis, PE => PC (M00091)
  Phosphatidylethanolamine (PE) biosynthesis, PA => PS => PE (M00093)
  CAM (Crassulacean acid metabolism), light (M00169)
  Nitrogen fixation, nitrogen => ammonia (M00175)
  Arginine biosynthesis, ornithine => arginine (M00844)
  Glycogen degradation, glycogen => glucose-6P (M00855)
  Glycogen biosynthesis, glucose-1P => glycogen/starch (M00854)
  Lipoic acid biosynthesis, plants and bacteria, octanoyl-ACP => dihydrolipoyl-E2/H (M00881)
  Molybdenum cofactor biosynthesis, GTP => molybdenum cofactor (M00880)
  Pyrimidine deoxyribonucleotide biosynthesis, UDP => dTTP (M00938)
  Proline degradation, proline => glutamate (M00970)
  Guanine ribonucleotide degradation, GMP => Urate (M00959)
  Cobalamin biosynthesis, aerobic, uroporphyrinogen III => precorrin 2 => cobyrinate a,c-diamide (M00925)
  UDP-GlcNAc biosynthesis, prokaryotes, Fru-6P => UDP-GlcNAc (M00909)
  Adenine ribonucleotide degradation, AMP => Urate (M00958)
  Ectoine degradation, ectoine => aspartate (M00919)
  Thiamine salvage pathway, HMP/HET => TMP (M00899)
  UDP-MurNAc biosynthesis, Fru-6P => UDP-MurNAc (M00995)
  GDP-L-Fuc biosynthesis, GDP-Man => GDP-L-Fuc (M01016)
  PreQ1 biosynthesis, GTP => 7-Aminomethyl-7-deazaguanine (M00988)
  UDP-Xyl/L-Ara biosynthesis, UDP-Glc => UDP-Xyl => UDP-L-Ala (M00997)
  UDP-GlcA/GalA biosynthesis, UDP-Glc => UDP-GlcA => UDP-GalA (M00999)
  UDP-QuiNAc biosynthesis, UDP-GlcNAc => UDP-QuiNAc (M01009)
  GDP-D-Rha biosynthesis, GDP-Man => GDP-D-Rha (M01018)
